MetaCyc:L-histidine biosynthesis in Arabidopsis thaliana
Subsystem of Model Exported from COBRA Toolbox (emilpaulitz/PCM), a genome-scale metabolic model of Arabidopsis thaliana. It holds 10 reactions and 8 genes.

1. 1-(5-phospho-D-ribosyl)-ATP:diphosphate phospho-alpha-D-ribosyl-transferase, EC 2.4.2.17
   Diphosphate, Pyrophosphate + 1-(5-Phospho-D-ribosyl)-ATP <=> Adenosine 5-triphosphate + 6 H+, proton + 5-Phosphoribosyl 1-pyrophosphate  (chloroplast)
   Genes: LOC117837997 or LOC117844690

2. L-histidinol:NAD+ oxidoreductase, EC 1.1.1.23
   NAD+ + L-histidinol <=> NADH + H+, proton + L-histidinal  (chloroplast)
   Genes: LOC117838400 or lcl_NC_048271.1_prot_XP_034574305.1_682 or lcl_NC_048271.1_prot_XP_034574306.1_683

3. 5-Amino-2-oxopentanoate:2-oxoglutarate aminotransferase, EC 2.6.1.9
   alpha-Ketoglutarate, 2-Oxoglutarate + H+, proton + L-Histidinol phosphate <=> Glutamate + 3-(Imidazol-4-yl)-2-oxopropyl phosphate  (chloroplast)

4. L-histidinal:NAD+ oxidoreductase, EC 1.1.1.23
   H2O, water + NAD+ + L-histidinal => NADH + H+, proton + L-Histidine  (chloroplast)
   Genes: LOC117838400 or lcl_NC_048271.1_prot_XP_034574305.1_682 or lcl_NC_048271.1_prot_XP_034574306.1_683

5. L-histidinol-phosphate phosphohydrolase, EC 3.1.3.15
   H2O, water + L-Histidinol phosphate => Orthophosphate + 2 H+, proton + L-histidinol  (chloroplast)

6. D-erythro-1-(Imidazol-4-yl)glycerol 3-phosphate hydro-lyase, EC 4.2.1.19
   D-erythro-1-(Imidazol-4-yl)glycerol 3-phosphate => H2O, water + 3-(Imidazol-4-yl)-2-oxopropyl phosphate  (chloroplast)
   Genes: LOC117865904 or lcl_NC_048269.1_prot_XP_034606056.1_2835

7. Phosphoribosyl-ATP pyrophosphohydrolase, EC 3.6.1.31
   H2O, water + 1-(5-Phospho-D-ribosyl)-ATP => Diphosphate, Pyrophosphate + 3 H+, proton + Phosphoribosyl-AMP  (chloroplast)

8. 1-(5-phospho-D-ribosyl)-AMP 1,6-hydrolase, EC 3.5.4.19
   H2O, water + Phosphoribosyl-AMP => 5-(5-Phospho-D-ribosylaminoformimino)-1-(5-phosphoribosyl)-imidazole-4-carboxamide  (chloroplast)

9. N-(5'-phospho-D-ribosylformimino)-5-amino-1- (5''-phospho-D-ribosyl)-4-imidazolecarboxamide ketol-isomerase;, EC 5.3.1.16
   5-(5-Phospho-D-ribosylaminoformimino)-1-(5-phosphoribosyl)-imidazole-4-carboxamide => N-(5'-Phospho-D-1'-ribulosylformimino)-5-amino-1-(5''-phospho-D-ribosyl)-4-imidazolecarboxamide  (chloroplast)
   Genes: LOC117847978

10. 5-[(5-phospho-1-deoxy-D-ribulos-1-ylamino)methylideneamino]-1-(5-phospho-beta-D-ribosyl)imidazole-4-carboxamide D-erythro-1-(imidazol-4-yl)glycerol 3-phosphate-lyase (L-glutamine-hydrolysing; 5-amino-1-(5-phospho-beta-D-ribosyl)imidazole-4-carboxamide-forming), EC 4.3.2.10
   Glutamine + N-(5'-Phospho-D-1'-ribulosylformimino)-5-amino-1-(5''-phospho-D-ribosyl)-4-imidazolecarboxamide => Glutamate + 3 H+, proton + D-erythro-1-(Imidazol-4-yl)glycerol 3-phosphate + 5-amino-1-(5-phospho-D-ribosyl)imidazole-4-carboxamide  (chloroplast)